Inositol phosphate metabolism - Mycobacterium marinum E11
KEGG pathway mmae00562
Organism: Mycobacterium marinum E11 (Prokaryotes > Bacteria > Actinomycetota > Mycobacterium)
Derived from the reference map by orthology, which does not show that the pathway is active here.
Only part of this genome's gene assignments is listed here.
Class: Metabolism > Carbohydrate metabolism

[Reactions]
* 1D-myo-Inositol 3-phosphate => myo-Inositol. 1D-myo-Inositol 3-phosphate + H2O <=> myo-Inositol + Orthophosphate (R01187, EC 3.1.3.25). Catalysed by myo-inositol-1(or 4)-monophosphatase: suhB (MMARE11_19370), impA (MMARE11_23230).
* 1-Phosphatidyl-D-myo-inositol => Inositol 1-phosphate. 1-Phosphatidyl-D-myo-inositol + H2O <=> Inositol 1-phosphate + 1,2-Diacyl-sn-glycerol (R03332, EC 3.1.4.3). Catalysed by phospholipase C: plcB_1 (MMARE11_37060), plcB_6 (MMARE11_45500).
* Inositol 1-phosphate => myo-Inositol. Inositol 1-phosphate + H2O <=> myo-Inositol + Orthophosphate (R01185, EC 3.1.3.25). Catalysed by myo-inositol-1(or 4)-monophosphatase: suhB, impA.
* 3-Oxopropanoate => Acetyl-CoA. 3-Oxopropanoate + CoA + NAD+ <=> Acetyl-CoA + CO2 + NADH + H+ (R00705, EC 1.2.1.18, 1.2.1.27). Catalysed by malonate-semialdehyde dehydrogenase (acetylating) / methylmalonate-semialdehyde dehydrogenase: mmsA (MMARE11_10360).
* 3-Oxopropanoate => Acetyl-CoA. 3-Oxopropanoate + CoA + NADP+ <=> Acetyl-CoA + CO2 + NADPH + H+ (R00706, EC 1.2.1.18). Catalysed by malonate-semialdehyde dehydrogenase (acetylating) / methylmalonate-semialdehyde dehydrogenase: mmsA.
* Glycerone phosphate => D-Glyceraldehyde 3-phosphate. D-Glyceraldehyde 3-phosphate <=> Glycerone phosphate (R01015, EC 5.3.1.1). Catalysed by triosephosphate isomerase (TIM): tpi (MMARE11_21630).
* 1D-myo-Inositol 3-phosphate => 1-Phosphatidyl-1D-myo-inositol 3-phosphate. 1D-myo-Inositol 3-phosphate + CDP-diacylglycerol <=> 1-Phosphatidyl-1D-myo-inositol 3-phosphate + CMP (R13328, EC 2.7.8.-). Catalysed by phosphatidylinositol phosphate synthase: pgsA1 (MMARE11_20330).
* myo-Inositol 4-phosphate => myo-Inositol. myo-Inositol 4-phosphate + H2O <=> myo-Inositol + Orthophosphate (R01186, EC 3.1.3.25). Catalysed by myo-inositol-1(or 4)-monophosphatase: suhB, impA.
* D-Glucose 6-phosphate <=> 1D-myo-Inositol 3-phosphate (R07324, EC 5.5.1.4). Catalysed by myo-inositol-1-phosphate synthase: ino1 (MMARE11_00640), MMARE11_24360.
